Coprococcus_catus_GD_7_kbase_refined (hzauzqy/Exogenous-Nutrients): Phenylalanine metabolism
Organism: Pseudocoprococcus catus
13 reactions and 15 genes.

reaction | equation | compartment | EC | gene rule | PMID
3-deoxy-D-arabino-heptulosonate 7-phosphate synthetase | D-Erythrose 4-phosphate + H2O + Phosphoenolpyruvate => 2-Dehydro-3-deoxy-D-arabino-heptonate 7-phosphate + phosphate | cytosol | 2.5.1.54 | Coprococcus_catus_GD7.fna_assembly.RAST.CDS.1860 or Coprococcus_catus_GD7.fna_assembly.RAST.CDS.61 | -
3-dehydroquinate synthase | 2-Dehydro-3-deoxy-D-arabino-heptonate 7-phosphate => 3-Dehydroquinate + phosphate | cytosol | 4.2.3.4 | Coprococcus_catus_GD7.fna_assembly.RAST.CDS.1854 | -
3-dehydroquinate dehydratase, irreversible | 3-Dehydroquinate => 3-Dehydroshikimate + H2O | cytosol | 4.2.1.10 | Coprococcus_catus_GD7.fna_assembly.RAST.CDS.2991 | -
shikimate dehydrogenase | 3-Dehydroshikimate + H+ + NADPH <=> NADP+ + Shikimate | cytosol | 1.1.1.25, 1.1.1.282 | Coprococcus_catus_GD7.fna_assembly.RAST.CDS.2401 | -
shikimate:NAD+ 3-oxidoreductase | NAD+ + Shikimate <=> 3-Dehydroshikimate + H+ + NADH | cytosol | - | Coprococcus_catus_GD7.fna_assembly.RAST.CDS.2401 | -
shikimate kinase | ATP + Shikimate => ADP + H+ + Shikimate 5-phosphate | cytosol | 2.7.1.71 | Coprococcus_catus_GD7.fna_assembly.RAST.CDS.2983 or Coprococcus_catus_GD7.fna_assembly.RAST.CDS.1209 | -
3-phosphoshikimate 1-carboxyvinyltransferase | Phosphoenolpyruvate + Shikimate 5-phosphate <=> 5-O-(1-Carboxyvinyl)-3-phosphoshikimate + phosphate | cytosol | 2.5.1.19 | Coprococcus_catus_GD7.fna_assembly.RAST.CDS.1454 | -
chorismate synthase | 5-O-(1-Carboxyvinyl)-3-phosphoshikimate => chorismate + phosphate | cytosol | 4.2.3.5 | Coprococcus_catus_GD7.fna_assembly.RAST.CDS.2532 | -
chorismate mutase | chorismate => Prephenate | cytosol | 5.4.99.5 | Coprococcus_catus_GD7.fna_assembly.RAST.CDS.1681 or Coprococcus_catus_GD7.fna_assembly.RAST.CDS.2983 or Coprococcus_catus_GD7.fna_assembly.RAST.CDS.1681 | -
prephenate dehydratase | H+ + Prephenate => CO2 + H2O + keto-phenylpyruvate | cytosol | 4.2.1.51, 4.2.1.91 | Coprococcus_catus_GD7.fna_assembly.RAST.CDS.1681 or Coprococcus_catus_GD7.fna_assembly.RAST.CDS.2983 or Coprococcus_catus_GD7.fna_assembly.RAST.CDS.1681 | -
Phenylalanine Transaminase | 2-Oxoglutarate + L-phenylalanine <=> L-glutamate + keto-phenylpyruvate | cytosol | 2.6.1.1, 2.6.1.5, 2.6.1.57 | Coprococcus_catus_GD7.fna_assembly.RAST.CDS.3247 or Coprococcus_catus_GD7.fna_assembly.RAST.CDS.3248 or Coprococcus_catus_GD7.fna_assembly.RAST.CDS.791 or Coprococcus_catus_GD7.fna_assembly.RAST.CDS.77 or Coprococcus_catus_GD7.fna_assembly.RAST.CDS.3247 or Coprococcus_catus_GD7.fna_assembly.RAST.CDS.1154 | -
L-quinate:NADP+ 3-oxidoreductase | NADP+ + Quinate <=> 3-Dehydroquinate + H+ + NADPH | cytosol | - | Coprococcus_catus_GD7.fna_assembly.RAST.CDS.2401 | -
Quinate:NAD+ 5-oxidoreductase | NAD+ + Quinate <=> 3-Dehydroquinate + H+ + NADH | cytosol | - | Coprococcus_catus_GD7.fna_assembly.RAST.CDS.2401 | -

Genes: Coprococcus_catus_GD7.fna_assembly.RAST.CDS.1681, Coprococcus_catus_GD7.fna_assembly.RAST.CDS.2983, Coprococcus_catus_GD7.fna_assembly.RAST.CDS.2532, Coprococcus_catus_GD7.fna_assembly.RAST.CDS.1860, Coprococcus_catus_GD7.fna_assembly.RAST.CDS.61, Coprococcus_catus_GD7.fna_assembly.RAST.CDS.1854, Coprococcus_catus_GD7.fna_assembly.RAST.CDS.2991, Coprococcus_catus_GD7.fna_assembly.RAST.CDS.3247, Coprococcus_catus_GD7.fna_assembly.RAST.CDS.3248, Coprococcus_catus_GD7.fna_assembly.RAST.CDS.791, Coprococcus_catus_GD7.fna_assembly.RAST.CDS.77, Coprococcus_catus_GD7.fna_assembly.RAST.CDS.1154, Coprococcus_catus_GD7.fna_assembly.RAST.CDS.1454, Coprococcus_catus_GD7.fna_assembly.RAST.CDS.2401, Coprococcus_catus_GD7.fna_assembly.RAST.CDS.1209